# Cardiolipin Biosynthesis CL(12:0(3-OH)/14:0/12:0(3-OH)/14:0) (SMP0676866)

Organism: Shewanella denitrificans (strain OS217 / ATCC BAA-1090 / DSM 15013)
Category: Metabolite Pathway / Metabolic
Propagated by homology from SMP0641371

## Description
Phospholipids are membrane components in E. coli. The major phospholipids of E. coli are phosphatidylethanolamine, phosphatidylglycerol, and cardiolipin. All phospholipids contain sn-glycerol-3-phosphate esterified with fatty acids at the sn-1 and sn-2 positions. The reaction starts from a glycerone phosphate (dihydroxyacetone phosphate) produced in glycolysis. The glycerone phosphate is transformed into an sn-glycerol 3-phosphate (glycerol 3 phosphate) by NADPH-driven glycerol-3-phosphate dehydrogenase. sn-Glycerol 3-phosphate is transformed to a 1-acyl-sn-glycerol 3-phosphate (lysophosphatidic acid). This can be achieved by an sn-glycerol-3-phosphate acyltransferase that interacts either with a long-chain acyl-CoA or with an acyl-[acp]. The 1-acyl-sn-glycerol 3-phosphate is transformed into a 1,2-diacyl-sn-glycerol 3-phosphate (phosphatidic acid) through a 1-acylglycerol-3-phosphate O-acyltransferase. This compound is then converted into a CPD-diacylglycerol through a CTP phosphatidate cytididyltransferase. CPD-diacylglycerol can be transformed either into an L-1-phosphatidylserine or an L-1-phosphatidylglycerol-phosphate through a phosphatidylserine synthase or a phosphatidylglycerophosphate synthase, respectively. The L-1-phosphatidylserine transforms into L-1-phosphatidylethanolamine through a phosphatidylserine decarboxylase. On the other hand, L-1-phosphatidylglycerol-phosphate gets transformed into an L-1-phosphatidyl-glycerol through a phosphatidylglycerophosphatase. These 2 products combine to produce a cardiolipin and an ethanolamine. The L-1 phosphatidyl-glycerol can also interact with cardiolipin synthase resulting in a glycerol and a cardiolipin.